AGORA2 Staphylococcus aureus M1510: Squalene and cholesterol synthesis
Organism: Staphylococcus aureus M1510
5 reactions and 6 genes.

1. Hydroxymethylglutaryl CoA synthase, EC 2.3.3.10
   Coenzyme A + proton + Hydroxymethylglutaryl-CoA <=> Acetoacetyl-CoA + Acetyl-CoA + Water  (cytosol)
   Genes: WWS_RS16845 or WWS_RS18685

2. Mevalonate Kinase (ATP) Cytosol
   ATP + (R)-mevalonate => (R)-5-phosphonatomevalonate(3-) + ADP + proton  (cytosol)
   Genes: WWS_RS06750

3. Phosphomevalonate Kinase, Cytosol
   (R)-5-phosphonatomevalonate(3-) + ATP => (R)-5-Diphosphomevalonate + ADP  (cytosol)
   Genes: WWS_RS06760

4. Diphosphomevalonate Decarboxylase, Cytosol
   (R)-5-Diphosphomevalonate + ATP => ADP + Carbon dioxide + Isopentenyl diphosphate + hydrogenphosphate  (cytosol)
   Genes: WWS_RS06755

5. Isopentenyl-Diphosphate D-Isomerase, EC 5.3.3.2
   Isopentenyl diphosphate <=> Dimethylallyl diphosphate  (cytosol)
   Genes: WWS_RS15865

Genes: WWS_RS06755, WWS_RS16845, WWS_RS18685, WWS_RS15865, WWS_RS06750, WWS_RS06760